A KEGG organism pathway
Organism: Campylobacter jejuni subsp. doylei 269.97 (Prokaryotes > Bacteria > Campylobacterota > Campylobacter)
The steps and any description are KEGG's general ones. This genome's genes are matched to them by orthology.

Reactions:
* Nitrite => Ammonia. Ammonia + 2 H2O + 6 Ferricytochrome c <=> Nitrite + 6 Ferrocytochrome c + 6 H+ (R05712, EC 1.7.2.2). Catalysed by nitrite reductase (cytochrome c-552): nrfA (JJD26997_0341); cytochrome c nitrite reductase small subunit: nrfH (JJD26997_0340).
* Ammonia => L-Glutamine. ATP + L-Glutamate + Ammonia <=> ADP + Orthophosphate + L-Glutamine (R00253, EC 6.3.1.2). Catalysed by glutamine synthetase: glnA (JJD26997_1307).
* L-Glutamate <=> Ammonia. L-Glutamate + NADP+ + H2O <=> 2-Oxoglutarate + Ammonia + NADPH + H+ (R00248, EC 1.4.1.13). Catalysed by glutamate synthase (NADPH) large chain: JJD26997_0007; glutamate synthase (NADPH) small chain: gltD (JJD26997_0009).
* L-Glutamine => L-Glutamate. 2 L-Glutamate + NADP+ <=> L-Glutamine + 2-Oxoglutarate + NADPH + H+ (R00114, EC 1.4.1.13). Catalysed by glutamate synthase (NADPH) large chain: JJD26997_0007; glutamate synthase (NADPH) small chain: gltD.
* CO2 => HCO3-. HCO3- + H+ <=> CO2 + H2O (R10092, EC 4.2.1.1). Catalysed by carbonic anhydrase: cynT (JJD26997_0235); carbonic anhydrase: JJD26997_0228.
* 2-Nitropropane => Nitrite. Ethylnitronate + Oxygen + Reduced FMN <=> Acetaldehyde + Nitrite + FMN + H2O (R00025, EC 1.13.12.16). Catalysed by nitronate monooxygenase: JJD26997_0455.
* Nitrile => Ammonia. Nitrile + 2 H2O <=> Carboxylate + Ammonia (R00540, EC 3.5.5.1). Catalysed by nitrilase: JJD26997_0666.

This pathway is Nitrogen metabolism - Campylobacter jejuni subsp. doylei 269.97.
KEGG pathway cjd00910
Class: Metabolism > Energy metabolism

The biological process of the nitrogen cycle is a complex interplay among different microorganisms catalyzing different reactions, where nitrogen is found in various oxidation states ranging from +5 in nitrate to -3 in ammonia. The core nitrogen cycle involves four reduction pathways and two oxidation pathways. Nitrogen fixation is the process of reducing atmospheric molecular nitrogen to ammonia, a biologically useful reduced form incorporated into amino acids and other vital compounds. The ability of fixing atmospheric nitrogen by the nitrogenase enzyme complex is present in restricted prokaryotes (diazotrophs). The other reduction pathways are assimilatory nitrate reduction and dissimilatory nitrate reduction both for conversion to ammonia, and denitrification. Denitrification is a respiration in which nitrate or nitrite is reduced as a terminal electron acceptor under low oxygen or anoxic conditions, producing gaseous nitrogen compounds (N2, NO and N2O) to the atmosphere. The two oxidation pathways are nitrification and anaerobic ammonium oxidation (anammox). Nitrification is the oxidation of ammonia (NH3) with oxygen into nitrite followed by the oxidation of nitrite into nitrate. The first step is performed by ammonia-oxidizing microorganisms (e.g., Nitrosomonas and Nitrosococcus) and the second step by nitrite-oxidizing microorganisms (e.g., Nitrobacter). Anammox is a biochemical process of oxidizing ammonium (NH4+) into dinitrogen gas (N2) using nitrite as an electron acceptor. It occurs in the anammoxosome, a membrane bound compartment inside the cytoplasm, of anammox bacteria (e.g., Planctomycetes).
